Alanine and Aspartate Metabolism in Vibrio natriegens
Subsystem of Vibrio-natriegens-CCUG16371-LB (27410/27410-2020-group-project-group-7_vibrio-natriegens), a genome-scale metabolic model of Vibrio natriegens. It holds 10 reactions and 13 genes.
The model file names no subsystems; reactions are grouped by the subsystem or pathway that their identifiers have in BiGG, VMH, KEGG or MetaCyc, so a group may be only a fragment of its pathway.

1. Alanine racemase (ALAR), EC 5.1.1.1
   L-Alanine <=> D-Alanine  (cytosol)
   Genes: WP_081281028.1

2. D-Amino acid dehydrogenase (DAAD), EC 1.4.99.1
   D-Alanine + FAD + H2O => FADH2 + Ammonium + Pyruvate  (cytosol)
   Genes: WP_065301998.1

3. L-alanine transaminase (ALATA_L), EC 2.6.1.2
   2-Oxoglutarate + L-Alanine <=> L-Glutamate + Pyruvate  (cytosol)
   Genes: WP_014231230.1 or WP_065303091.1 or WP_065303339.1

4. Aspartate transaminase (ASPTA), EC 2.6.1.1
   2-Oxoglutarate + L-Aspartate <=> L-Glutamate + Oxaloacetate  (cytosol)
   Genes: WP_014232358.1 or WP_065303091.1 or WP_065303253.1

5. E L-alanine-alpha-keto acid aminotransferase (ASPTA6), EC 2.6.1.12
   L-Alanine + Oxaloacetate <=> L-Aspartate + Pyruvate  (cytosol)
   Genes: WP_065302935.1

6. Asparagine synthase (glutamine-hydrolysing) (ASNS1), EC 6.3.5.4
   L-Aspartate + ATP + L-Glutamine + H2O => AMP + L-Asparagine + L-Glutamate + H+ + Diphosphate  (cytosol)
   Genes: WP_014231131.1

7. L-asparaginase (ASNN), EC 3.5.1.38
   L-Asparagine + H2O => L-Aspartate + Ammonium  (cytosol)
   Genes: WP_014232580.1 or WP_065300295.1

8. L-aspartase (ASPT), EC 4.3.1.1
   L-Aspartate => Fumarate + Ammonium  (cytosol)
   Genes: WP_065302972.1

9. Aspartate semialdehyde dehydrogenase  irreversible (ASADi), EC 1.2.1.11
   4-Phospho-L-aspartate + H+ + NADPH => L-Aspartate 4-semialdehyde + NADP+ + Phosphate  (cytosol)
   Genes: WP_065302697.1

10. L-asparaginase (ASNNpp), EC 3.5.1.38
   L-Asparagine + H2O => L-Aspartate + Ammonium  (periplasm)
   Genes: WP_014232580.1